One subsystem of AGORA2 Escherichia coli 99 1775, a genome-scale metabolic model of Escherichia coli 99 1775, version 2.01: 9 reactions and 15 genes.

1. 3, 4-Dihydroxyphenylethyleneglycol:NAD+ Oxidoreductase, EC 1.1.1.1
   3,4-Dihydroxymandelaldehyde + proton + Nicotinamide adenine dinucleotide - reduced <-> 3,4-Dihydroxyphenylethyleneglycol + Nicotinamide adenine dinucleotide  (cytosol)
   Genes: BB93_RS01780 or BB93_RS05205 or BB93_RS16525 or BB93_RS21710 or BB93_RS15270

2. Gentisate:oxygen 1,2-oxidoreductase (decyclizing)
   2,5-dihydroxybenzoate + O2 <-> proton + Maleylpyruvate  (cytosol)
   Genes: WP_000131688.1 or BB93_RS11935

3. 3-Maleylpyruvate cis-trans-isomerase
   Maleylpyruvate <-> 3-Fumarylpyruvate  (cytosol)
   Genes: WP_000861334.1

4. Arogenate dehydrogenase (NAD+), EC 1.3.1.43
   L-Arogenate + Nicotinamide adenine dinucleotide <-> Carbon dioxide + Nicotinamide adenine dinucleotide - reduced + L-tyrosine  (cytosol)
   Genes: 1005438.3.2999_10_23.peg

5. 2-iminoacetate synthase
   S-Adenosyl-L-methionine + Nicotinamide adenine dinucleotide phosphate - reduced + L-tyrosine <-> 5-Deoxyadenosine + proton + Iminoglycine + L-methionine + Nicotinamide adenine dinucleotide phosphate + p-Cresol  (cytosol)
   Genes: 1005438.3.4448.peg

6. Tyrosine Transaminase, EC 2.6.1.1, 2.6.1.5, 2.6.1.57, 2.6.1.9
   2-Oxoglutarate + L-tyrosine <-> 3-(4-hydroxyphenyl)pyruvate + L-glutamate  (cytosol)
   Genes: 1005438.3.1024_21.peg or 1005438.3.2423_20.peg or 1005438.3.4529_16.peg

7. 4-Hydroxyphenylpyruvate:oxygen oxidoreductase (decarboxylating)
   2 3-(4-hydroxyphenyl)pyruvate + O2 -> 2 4-hydroxyphenylacetate + 2 Carbon dioxide  (cytosol)
   Genes: WP_000815358.1

8. prephenate dehydrogenase, EC 1.3.1.12
   Nicotinamide adenine dinucleotide + Prephenate -> 3-(4-hydroxyphenyl)pyruvate + Carbon dioxide + Nicotinamide adenine dinucleotide - reduced  (cytosol)
   Genes: 1005438.3.2999_10_23.peg

9. PrephenateNADP+ oxidoreductase(decarboxylating), EC 1.3.1.13
   Nicotinamide adenine dinucleotide phosphate + Prephenate -> 3-(4-hydroxyphenyl)pyruvate + Carbon dioxide + Nicotinamide adenine dinucleotide phosphate - reduced  (cytosol)
   Genes: BB93_RS09920

Subsystem: Tyrosine metabolism